One subsystem of nl1_transposed_filled_constrained (YahyaFarooqi/AntiGEM), a genome-scale metabolic model of Bacillus subtilis subsp. subtilis str. 168: 15 reactions and 14 genes.
The model file names no subsystems; reactions are grouped by the subsystem or pathway that their identifiers have in BiGG, VMH, KEGG or MetaCyc, so a group may be only a fragment of its pathway.

1. Acyl CoA dehydrogenase  isobutyryl CoA, EC 1.3.99.2
   2 Isobutyryl-CoA + O2 => 2 2-Methylprop-2-enoyl-CoA + 2 H2O  (cytosol)
   Genes: ydbM [BSU04520] or ldeJ [BSU18260] or fadE [BSU32820]

2. Dihydroxy-acid dehydratase (2,3-dihydroxy-3-methylbutanoate), EC 4.2.1.9
   (R)-2,3-Dihydroxy-3-methylbutanoate => 3-Methyl-2-oxobutanoate + H2O  (cytosol)
   Genes: ilvD [BSU21870]

3. 2-isopropylmalate synthase, EC 2.3.3.13
   3-Methyl-2-oxobutanoate + Acetyl-CoA + H2O => 3-Carboxy-3-hydroxy-4-methylpentanoate + Coenzyme A + H+  (cytosol)
   Genes: leuA [BSU28280]

4. 2-isopropylmalate hydratase, EC 4.2.1.33
   2-Isopropylmaleate + H2O <=> 3-Carboxy-3-hydroxy-4-methylpentanoate  (cytosol)
   Genes: leuC [BSU28260] and leuD [BSU28250]

5. Valine transaminase, EC 2.6.1.42, 2.6.1.6
   2-Oxoglutarate + L-Valine <=> 3-Methyl-2-oxobutanoate + L-Glutamate  (cytosol)
   Genes: ilvK [BSU38550] or ilvE [BSU02390]

6. Isoleucine transaminase, EC 2.6.1.42
   2-Oxoglutarate + L-Isoleucine <=> (S)-3-Methyl-2-oxopentanoate + L-Glutamate  (cytosol)
   Genes: ilvE [BSU02390] or ilvK [BSU38550]

7. Leucine transaminase, EC 2.6.1.42, 2.6.1.6, 2.6.1.67
   2-Oxoglutarate + L-Leucine <=> 4-Methyl-2-oxopentanoate + L-Glutamate  (cytosol)
   Genes: ilvK [BSU38550] or ilvE [BSU02390]

8. 3-isopropylmalate dehydrogenase, EC 1.1.1.85
   3-Carboxy-2-hydroxy-4-methylpentanoate + Nicotinamide adenine dinucleotide => 3-Carboxy-4-methyl-2-oxopentanoate + H+ + Nicotinamide adenine dinucleotide - reduced  (cytosol)
   Genes: leuB [BSU28270]

9. 2-Oxo-4-methyl-3-carboxypentanoate decarboxylation, EC 1.1.1.85
   3-Carboxy-4-methyl-2-oxopentanoate + H+ => 4-Methyl-2-oxopentanoate + CO2  (cytosol)

10. 3-isopropylmalate dehydratase, EC 4.2.1.33
   3-Carboxy-2-hydroxy-4-methylpentanoate <=> 2-Isopropylmaleate + H2O  (cytosol)
   Genes: leuC [BSU28260] and leuD [BSU28250]

11. Ketol-acid reductoisomerase (2,3-dihydroxy-3-methylbutanoate), EC 1.1.1.86, 1.1.1.383
   (R)-2,3-Dihydroxy-3-methylbutanoate + Nicotinamide adenine dinucleotide phosphate <=> (S)-2-Acetolactate + H+ + Nicotinamide adenine dinucleotide phosphate - reduced  (cytosol)
   Genes: ilvC [BSU28290]

12. Acetolactate synthase, EC 2.2.1.6
   H+ + 2 Pyruvate => (S)-2-Acetolactate + CO2  (cytosol)
   Genes: (ilvB [BSU28310] and ilvH [BSU28300]) or alsS [BSU36010]

13. 2-aceto-2-hydroxybutanoate synthase, EC 2.2.1.6
   2-Oxobutanoate + H+ + Pyruvate => (S)-2-Aceto-2-hydroxybutanoate + CO2  (cytosol)
   Genes: alsS [BSU36010] or (ilvB [BSU28310] and ilvH [BSU28300])

14. Ketol-acid reductoisomerase (2-Acetolactate), EC 1.1.1.86
   (S)-2-Aceto-2-hydroxybutanoate + H+ + Nicotinamide adenine dinucleotide phosphate - reduced <=> (R)-2,3-Dihydroxy-3-methylpentanoate + Nicotinamide adenine dinucleotide phosphate  (cytosol)
   Genes: ilvC [BSU28290]

15. Dihydroxy-acid dehydratase (2,3-dihydroxy-3-methylpentanoate), EC 4.2.1.9
   (R)-2,3-Dihydroxy-3-methylpentanoate => (S)-3-Methyl-2-oxopentanoate + H2O  (cytosol)
   Genes: ilvD [BSU21870]

Genes: ydbM, ldeJ, fadE, ilvD, ilvE, ilvK, leuB, leuA, leuC, leuD, ilvC, ilvB, ilvH, alsS

Subsystem: Valine, leucine, and isoleucine metabolism